bin_101 (hariszaf/microbetag): One carbon pool by folate
Organism: an organism or community that the file does not name
6 reactions and 4 genes.
The model file names no subsystems; reactions are grouped by the subsystem or pathway that their identifiers have in BiGG, VMH, KEGG or MetaCyc, so a group may be only a fragment of its pathway.

reaction | equation | compartment | EC | gene rule | PMID
rxn00910_c0: 5-methyltetrahydrofolate:NADP+ oxidoreductase | 5-Methyltetrahydrofolate + NADP <=> 5-10-Methylenetetrahydrofolate + NADPH + H+ | cytosol | 1.5.1.20 | bin_101.peg.536 | -
rxn00907_c0: 5,10-methylenetetrahydrofolate:NADP+ oxidoreductase | NADP + 5-10-Methylenetetrahydrofolate <=> 5-10-Methenyltetrahydrofolate + NADPH | cytosol | 1.5.1.5 | bin_101.peg.541 | -
rxn01211_c0: 5,10-Methenyltetrahydrofolate 5-hydrolase(decyclizing) | H2O + 5-10-Methenyltetrahydrofolate <=> H+ + 10-Formyltetrahydrofolate | cytosol | 3.5.4.9 | bin_101.peg.541 | -
rxn00690_c0: Formate:tetrahydrofolate ligase (ADP-forming) | Tetrahydrofolate + ATP + Formate => ADP + Phosphate + 10-Formyltetrahydrofolate | cytosol | 6.3.4.3 | bin_101.peg.535 | -
rxn00686_c0: 5,6,7,8-Tetrahydrofolate:NADP+ oxidoreductase | NADP + Tetrahydrofolate <=> NADPH + H+ + Dihydrofolate | cytosol | 1.5.1.3 | bin_101.peg.382 | -
rxn01602_c0: Dihydrofolate:NADP+ oxidoreductase | Dihydrofolate + NADP <=> Folate + NADPH + H+ | cytosol | 1.5.1.3 | bin_101.peg.382 | -